# Pyruvate metabolism - Arthrobacter sp. ATA002
KEGG pathway arta00620
Organism: Arthrobacter sp. ATA002 (Prokaryotes > Bacteria > Actinomycetota > Arthrobacter)
The steps and any description are KEGG's general ones. This genome's genes are matched to them by orthology.
Only part of this genome's gene assignments is listed here.
Class: Metabolism > Carbohydrate metabolism

Pyruvate oxidation, pyruvate => acetyl-CoA (module M00307, complete in this genome)
Step 1: Pyruvate + Thiamin diphosphate => 2-(alpha-Hydroxyethyl)thiamine diphosphate. Pyruvate + Thiamin diphosphate <=> 2-(alpha-Hydroxyethyl)thiamine diphosphate + CO2 (R00014, EC 1.2.4.1). Catalysed by pyruvate dehydrogenase E1 component: aceE (OL239_07555).
Step 2: 2-(alpha-Hydroxyethyl)thiamine diphosphate + Enzyme N6-(lipoyl)lysine <=> [Dihydrolipoyllysine-residue acetyltransferase] S-acetyldihydrolipoyllysine + Thiamin diphosphate (R03270, EC 1.2.4.1). Catalysed by pyruvate dehydrogenase E1 component: aceE.
Step 3: [Dihydrolipoyllysine-residue acetyltransferase] S-acetyldihydrolipoyllysine <=> Acetyl-CoA + Enzyme N6-(dihydrolipoyl)lysine. Acetyl-CoA + Enzyme N6-(dihydrolipoyl)lysine <=> CoA + [Dihydrolipoyllysine-residue acetyltransferase] S-acetyldihydrolipoyllysine (R02569, EC 2.3.1.12). Catalysed by pyruvate dehydrogenase E2 component (dihydrolipoyllysine-residue acetyltransferase): sucB (OL239_13015).
  Alternative to steps 1-3: Pyruvate => Acetyl-CoA. Pyruvate + CoA + NAD+ <=> Acetyl-CoA + CO2 + NADH + H+ (R00209, EC 1.2.1.104). Catalysed by pyruvate dehydrogenase E1 component: aceE; dihydrolipoyl dehydrogenase: lpdA (OL239_13010); pyruvate dehydrogenase E2 component (dihydrolipoyllysine-residue acetyltransferase): sucB.
Step 4: Enzyme N6-(dihydrolipoyl)lysine <=> Enzyme N6-(lipoyl)lysine. Enzyme N6-(dihydrolipoyl)lysine + NAD+ <=> Enzyme N6-(lipoyl)lysine + NADH + H+ (R07618, EC 1.8.1.4). Catalysed by dihydrolipoyl dehydrogenase: lpdA.

Further reactions
  Acetyl-CoA <=> Acetyl phosphate. Acetyl-CoA + Orthophosphate <=> CoA + Acetyl phosphate (R00230, EC 2.3.1.8). Catalysed by phosphate acetyltransferase: pta (OL239_00385).
  Phosphoenolpyruvate => Pyruvate. ATP + Pyruvate <=> ADP + Phosphoenolpyruvate (R00200, EC 2.7.1.40). Catalysed by pyruvate kinase: pyk (OL239_12155).
  Acetate <=> Acetyl adenylate. ATP + Acetate <=> Diphosphate + Acetyl adenylate (R00316, EC 6.2.1.1). Catalysed by acetyl-CoA synthetase: acs (OL239_00160), acs (OL239_03415).
  Acetyl adenylate <=> Acetyl-CoA. Acetyl adenylate + CoA <=> AMP + Acetyl-CoA (R00236, EC 6.2.1.1). Catalysed by acetyl-CoA synthetase: acs.
  Acetyl-CoA => (S)-Malate. (S)-Malate + CoA <=> Acetyl-CoA + H2O + Glyoxylate (R00472, EC 2.3.3.9). Catalysed by malate synthase: aceB (OL239_01910), aceB (OL239_18835).
  Phosphoenolpyruvate => Pyruvate. Nucleoside triphosphate + Pyruvate <=> NDP + Phosphoenolpyruvate (R02320, EC 2.7.1.40). Catalysed by pyruvate kinase: pyk.
  Ethanol <=> Acetaldehyde. Ethanol + NAD+ <=> Acetaldehyde + NADH + H+ (R00754, EC 1.1.1.1). Catalysed by alcohol dehydrogenase, propanol-preferring: OL239_11950.

Modules complete in this genome
  Phosphate acetyltransferase-acetate kinase pathway, acetyl-CoA => acetate (M00579)
  Pyruvate oxidation, pyruvate => acetyl-CoA (M00307)
